AGORA2 Bacillus cereus NVH0597 99: Thiamine metabolism
Organism: Bacillus cereus NVH0597 99
14 reactions and 21 genes.

reaction | equation | compartment | EC | gene rule | PMID
4-amino-5-hydroxymethyl-2-methylpyrimidine synthetase | 5-amino-1-(5-phospho-D-ribosyl)imidazole + H2O => 4-Amino-5-hydroxymethyl-2-methylpyrimidine + glycolaldehyde + 0.5 O2 + phosphate | cytosol | - | BC059799_RS11690 | -
hydroxymethylpyrimidine kinase (ATP) | 4-Amino-5-hydroxymethyl-2-methylpyrimidine + ATP => 4-Amino-2-methyl-5-phosphomethylpyrimidine + ADP + H+ | cytosol | 2.7.1.49 | BC059799_RS02495 | -
phosphomethylpyrimidine kinase | 4-Amino-2-methyl-5-phosphomethylpyrimidine + ATP => 2-Methyl-4-amino-5-hydroxymethylpyrimidine diphosphate + ADP | cytosol | 2.7.4.7 | BC059799_RS02495 | -
thiamine-phosphate diphosphorylase | 2-Methyl-4-amino-5-hydroxymethylpyrimidine diphosphate + 4-Methyl-5-(2-phosphoethyl)-thiazole + H+ => Diphosphate + Thiamin monophosphate | cytosol | 2.5.1.3 | BC059799_RS15170 | -
thiamine-phosphate kinase | ATP + Thiamin monophosphate => ADP + Thiamine diphosphate | cytosol | 2.7.4.16 | - | -
4-amino-2-methyl-5-phosphomethylpyrimidine synthetase | 5-amino-1-(5-phospho-D-ribosyl)imidazole + H2O + NAD+ => 4-Amino-2-methyl-5-phosphomethylpyrimidine + 2 Formate + 3 H+ + NADH | cytosol | - | - | -
Glycine oxidase | Glycine + O2 => Hydrogen peroxide + Iminoglycine | cytosol | 1.4.3.19 | BC059799_RS02515 or WP_001988857.1 | -
Glycine oxidase | Glycine + H2O + O2 => glyoxylate + Hydrogen peroxide + Ammonium | cytosol | 1.4.3.19, 1.4.3.3 | WP_001988857.1 or BC059799_RS02515 | -
Thiamine-Triphosphatase | H2O + thiamine(1+) triphosphate(4-) => H+ + phosphate + Thiamine diphosphate | cytosol | 3.6.1.28 | WP_038356869.1 | -
thiazole phosphate synthesis | ATP + L-cysteine + 1-deoxy-D-xylulose 5-phosphate + L-tyrosine => 4-Hydroxy-benzyl alcohol + 4-Methyl-5-(2-phosphoethyl)-thiazole + L-alanine + AMP + CO2 + H2O + H+ + Diphosphate | cytosol | - | BC059799_RS02510 and BC059799_RS02505 and unknown genes and (WP_000973796.1 or WP_001989904.1 or BC059799_RS10695 or WP_001020763.1 or BC059799_RS10510) and BC059799_RS02500 | -
Thiamin Pyrophosphokinase (Ec 2.7.6.2) | ATP + Thiamin => AMP + H+ + Thiamine diphosphate | cytosol | 2.7.6.2 | BC059799_RS07050 | -
thiamine kinase | ATP + Thiamin => ADP + H+ + Thiamin monophosphate | cytosol | 2.7.1.89 | WP_001068600.1 | -
thiaminase | H2O + Thiamin => 4-Amino-5-hydroxymethyl-2-methylpyrimidine + 4-Methyl-5-(2-hydroxyethyl)-thiazole + H+ | cytosol | 3.5.99.2 | BC059799_RS16110 or (BC059799_RS08055 or WP_001024206.1) | -
hydroxyethylthiazole kinase | 4-Methyl-5-(2-hydroxyethyl)-thiazole + ATP => 4-Methyl-5-(2-phosphoethyl)-thiazole + ADP + H+ | cytosol | 2.7.1.50 | BC059799_RS15165 or WP_001990568.1 | -